One subsystem of phaeogem Ectocarpus sp3 FEMALE, a genome-scale metabolic model of Ectocarpus: 4 reactions and 6 genes.

reaction | equation | compartment | EC | gene rule | PMID
NADH:monodehydroascorbate oxidoreductase | 2 monodehydroascorbate radical + NADH -> H+ + 2 L-ascorbate + NAD+ | cytosol | - | (Ecto_sp3_F_contig4796_12153_1) or (Ecto_sp3_F_contig11615_1365_1) or (Ecto_sp3_F_contig1672_4484_1) or (Ecto_sp3_F_contig11615_1365_1 and Ecto_sp3_F_contig1672_4484_1) or (Ecto_sp3_F_contig4796_12153_1 and Ecto_sp3_F_contig11615_1365_1 and Ecto_sp3_F_contig1672_4484_1) | -
ascorbate oxidase | an oxidized electron carrier + 2 L-ascorbate + 2 H+ -> a reduced two electron carrier + 2 monodehydroascorbate radical | cytosol | - | - | -
rxn02280 | 2 monodehydroascorbate radical -> L-ascorbate + dehydroascorbate + 2 H+ | cytosol | - | - | -
Glutathione:dehydroascorbate oxidoreductase | dehydroascorbate + 2 glutathione -> L-ascorbate + glutathione disulfide | cytosol | - | (Ecto_sp3_F_contig481_12185_1) or (Ecto_sp3_F_contig880_16962_1) or (Ecto_sp3_F_contig4297_11288_1) | -

Subsystem: ascorbate recycling (cytosolic)